B_producta (DriesClose/Validation-PaRMMoSaHN): cis-genanyl-CoA degradation
Organism: an organism or community that the file does not name
5 reactions and 1 gene.

reaction | equation | compartment | EC | gene rule | PMID
rxn07879_c0: 3-hydroxy-3-(4-methylpent-3-en-1-yl)glutaryl-CoA acetate-lyase (7-methyl-3-oxooct-6-enoyl-CoA-forming) | 3-Hydroxy-3-(4-methylpent-3-en-1-yl)glutaryl-CoA <-> Acetate + 7-Methyl-3-oxo-6-octenoyl-CoA | cytosol | 4.1.3.4 | - | -
rxn00175_c0: Acetate:CoA ligase (AMP-forming) | ATP + CoA + Acetate -> PPi + H+ + AMP + Acetyl-CoA | cytosol | 6.2.1.1 | - | -
rxn00226_c0: ATP:acetate adenylyltransferase | ATP + Acetate -> PPi + Acetyl adenylate | cytosol | 6.2.1.1 | - | -
rxn00176_c0: acetyl adenylate:CoA acetyltransferase | CoA + Acetyl adenylate -> H+ + AMP + Acetyl-CoA | cytosol | 6.2.1.1 | - | -
rxn11569_c0: geranoyl-CoA:carbon-dioxide ligase (ADP-forming) | ATP + H2CO3 + Geranoyl-CoA <-> Phosphate + H+ + ADP + Isohexenyl-glutaconyl-CoA | cytosol | 6.4.1.5 | OCPOBL_06145 | -